One subsystem of bin1.mdl (vicru93/Community-scale-metabolic-modelling-in-AD), a genome-scale metabolic model of an organism or community that the file does not name: 3 reactions and 6 genes.
The model file names no subsystems; reactions are grouped by the subsystem or pathway that their identifiers have in BiGG, VMH, KEGG or MetaCyc, so a group may be only a fragment of its pathway.

reaction | equation | compartment | EC | gene rule | PMID
L-cysteinylglycine dipeptidase | H2O + Cys-Gly <=> Glycine + L-Cysteine | cytosol | 3.4.11.2, 3.4.13.-, 3.4.11.23, 3.4.13.18, 3.4.11.1 | bin1_IDBA_re-assembly_contigs.fa_assembly.RAST.CDS.1943_mRNA and bin1_IDBA_re-assembly_contigs.fa_assembly.RAST.CDS.1269 and bin1_IDBA_re-assembly_contigs.fa_assembly.RAST.CDS.1269_mRNA and bin1_IDBA_re-assembly_contigs.fa_assembly.RAST.CDS.1943 | -
L-Glutamate:L-cysteine gamma-ligase (ADP-forming) | ATP + L-Glutamate + L-Cysteine => ADP + Phosphate + H+ + gamma-Glutamylcysteine | cytosol | 6.3.2.2 | bin1_IDBA_re-assembly_contigs.fa_assembly.RAST.CDS.1374 and bin1_IDBA_re-assembly_contigs.fa_assembly.RAST.CDS.1374_mRNA | -
glutathione gamma-glutamylaminopeptidase | L-Glutamate + Cys-Gly => H2O + GSH | cytosol | 2.3.2.2, 3.4.19.13 | - | -

Genes: bin1_IDBA_re-assembly_contigs.fa_assembly.RAST.CDS.1374, bin1_IDBA_re-assembly_contigs.fa_assembly.RAST.CDS.1374_mRNA, bin1_IDBA_re-assembly_contigs.fa_assembly.RAST.CDS.1943_mRNA, bin1_IDBA_re-assembly_contigs.fa_assembly.RAST.CDS.1269, bin1_IDBA_re-assembly_contigs.fa_assembly.RAST.CDS.1269_mRNA, bin1_IDBA_re-assembly_contigs.fa_assembly.RAST.CDS.1943

Subsystem: Glutathione metabolism